Biosynthesis of secondary metabolites - Phycisphaera mikurensis (part 2 of 2)
KEGG pathway phm01110
Organism: Phycisphaera mikurensis (Prokaryotes > Bacteria > Planctomycetota > Phycisphaera)
The steps and any description are KEGG's general ones. This genome's genes are matched to them by orthology.

## Further reactions
  Acetyl-CoA <=> Malonyl-CoA. ATP + Acetyl-CoA + HCO3- <=> ADP + Orthophosphate + Malonyl-CoA (R00742, EC 6.4.1.2). Catalysed by acetyl-CoA carboxylase, biotin carboxylase subunit: accC (PSMK_21030); acetyl-CoA carboxylase carboxyl transferase subunit alpha: accA (PSMK_05800); acetyl-CoA carboxylase carboxyl transferase subunit beta: accD (PSMK_10710); acetyl-CoA carboxylase biotin carboxyl carrier protein: accB (PSMK_21040).
  Acetate <=> Acetyl-CoA. ATP + Acetate + CoA <=> AMP + Diphosphate + Acetyl-CoA (R00235, EC 6.2.1.1). Catalysed by acetyl-CoA synthetase: acsA (PSMK_22510).
  cis-beta-D-Glucosyl-2-hydroxycinnamate <=> cis-2-Hydroxycinnamate. cis-beta-D-Glucosyl-2-hydroxycinnamate + H2O <=> cis-2-Hydroxycinnamate + D-Glucose (R04998, EC 3.2.1.21). Catalysed by beta-glucosidase: PSMK_23440.
  Malonyl-CoA <=> Dodecanoyl-[acyl-carrier protein]. Malonyl-CoA + Acetyl-CoA <=> Dodecanoyl-[acyl-carrier protein] (R11671). Catalysed by 3-oxoacyl-[acyl-carrier protein] reductase: fabG (PSMK_22760); enoyl-[acyl-carrier protein] reductase I: fabI (PSMK_20910); [acyl-carrier-protein] S-malonyltransferase: fabD.
  L-Aspartate <=> Oxaloacetate. L-Aspartate + 2-Oxoglutarate <=> Oxaloacetate + L-Glutamate (R00355, EC 2.6.1.1). Catalysed by aspartate aminotransferase: aspC.
  Oxaloacetate <=> Phosphoenolpyruvate. ATP + Oxaloacetate <=> ADP + Phosphoenolpyruvate + CO2 (R00341, EC 4.1.1.49). Catalysed by phosphoenolpyruvate carboxykinase (ATP): pckA (PSMK_26370).
  Pyruvate <=> Phosphoenolpyruvate. ATP + Pyruvate <=> ADP + Phosphoenolpyruvate (R00200, EC 2.7.1.40). Catalysed by pyruvate kinase: pyk (PSMK_25520).
  Pyruvate <=> Acetyl-CoA. Pyruvate + CoA + NAD+ <=> Acetyl-CoA + CO2 + NADH + H+ (R00209, EC 1.2.1.104). Catalysed by pyruvate dehydrogenase E1 component subunit alpha: pdhA (PSMK_00290); pyruvate dehydrogenase E1 component subunit beta: pdhB (PSMK_00250); dihydrolipoyl dehydrogenase: lpd; pyruvate dehydrogenase E2 component (dihydrolipoyllysine-residue acetyltransferase): pdhC (PSMK_12640).
  Pyruvate <=> Acetyl-CoA. 2 Reduced ferredoxin + Acetyl-CoA + CO2 + 2 H+ <=> 2 Oxidized ferredoxin + Pyruvate + CoA (R01196, EC 1.2.7.11). Catalysed by 2-oxoglutarate/2-oxoacid ferredoxin oxidoreductase subunit alpha: PSMK_18610; 2-oxoglutarate/2-oxoacid ferredoxin oxidoreductase subunit beta: PSMK_18090.
  4-Coumarate <=> 4-Hydroxystyrene. 4-Coumarate <=> 4-Hydroxystyrene + CO2 (R02952, EC 4.1.1.102). Catalysed by flavin prenyltransferase: PSMK_00140.
  Sinapyl alcohol <=> Syringyl lignin (R03919, EC 1.11.1.21). Catalysed by catalase-peroxidase: katG (PSMK_21060).
  L-Tyrosine <=> 3-(4-Hydroxyphenyl)pyruvate. L-Tyrosine + 2-Oxoglutarate <=> 3-(4-Hydroxyphenyl)pyruvate + L-Glutamate (R00734, EC 2.6.1.1, 2.6.1.9). Catalysed by aspartate aminotransferase: aspC; histidinol-phosphate aminotransferase: hisC.
  Coniferyl alcohol <=> Guaiacyl lignin (R02596, EC 1.11.1.21). Catalysed by catalase-peroxidase: katG.
  4-Coumaryl alcohol <=> p-Hydroxyphenyl lignin (R04007, EC 1.11.1.21). Catalysed by catalase-peroxidase: katG.
  Dimethylallyl diphosphate <=> tRNA containing 6-isopentenyladenosine. Dimethylallyl diphosphate + tRNA adenine <=> Diphosphate + tRNA containing 6-isopentenyladenosine (R01122, EC 2.5.1.75). Catalysed by tRNA dimethylallyltransferase: miaA (PSMK_18690).
  Dimethylallyl diphosphate <=> 1-Hydroxy-2-methyl-2-butenyl 4-diphosphate. Dimethylallyl diphosphate + 2 Oxidized ferredoxin + H2O <=> 1-Hydroxy-2-methyl-2-butenyl 4-diphosphate + 2 Reduced ferredoxin + 2 H+ (R08210, EC 1.17.7.4). Catalysed by 4-hydroxy-3-methylbut-2-en-1-yl diphosphate reductase: ispH.
  Chorismate <=> 3-[(1-Carboxyvinyl)oxy]benzoate. Chorismate <=> 3-[(1-Carboxyvinyl)oxy]benzoate + H2O (R10666, EC 4.2.1.151). Catalysed by chorismate dehydratase: PSMK_13500.
  3-[(1-Carboxyvinyl)oxy]benzoate <=> 6-Amino-6-deoxyfutalosine. S-Adenosyl-L-methionine + 3-[(1-Carboxyvinyl)oxy]benzoate + H2O <=> 6-Amino-6-deoxyfutalosine + L-Methionine + HCO3- (R10667, EC 2.5.1.120). Catalysed by aminodeoxyfutalosine synthase: PSMK_11680.
  Dehypoxanthine futalosine <=> Cyclic dehypoxanthine futalosine. Dehypoxanthine futalosine + S-Adenosyl-L-methionine <=> Cyclic dehypoxanthine futalosine + 5'-Deoxyadenosine + L-Methionine (R08588, EC 1.21.98.1). Catalysed by cyclic dehypoxanthinyl futalosine synthase: PSMK_14850.
  Cyclic dehypoxanthine futalosine <=> 1,4-Dihydroxy-6-naphthoate. Cyclic dehypoxanthine futalosine <=> 1,4-Dihydroxy-6-naphthoate + Glycerone (R08589, EC 4.1.99.29). Catalysed by 5,8-dihydroxy-2-naphthoate synthase: PSMK_04160.
  Menaquinone <=> Menaquinol. Menaquinone + H+ + NADH <=> Menaquinol + NAD+ (R02964, EC 1.6.5.2). Catalysed by NAD(P)H dehydrogenase (quinone): PSMK_30980.
  6-Amino-6-deoxyfutalosine <=> Futalosine. 6-Amino-6-deoxyfutalosine + H2O <=> Futalosine + Ammonia (R10695, EC 3.5.4.40). Catalysed by aminodeoxyfutalosine deaminase: PSMK_02450.
  Phylloquinol <=> Phylloquinone. Phylloquinone + NADH + H+ <=> Phylloquinol + NAD+ (R03816, EC 1.6.5.2). Catalysed by NAD(P)H dehydrogenase (quinone): PSMK_30980.
  2-Oxoglutarate <=> Succinyl-CoA. 2 Reduced ferredoxin + Succinyl-CoA + CO2 + 2 H+ <=> 2 Oxidized ferredoxin + 2-Oxoglutarate + CoA (R01197, EC 1.2.7.11, 1.2.7.3). Catalysed by 2-oxoglutarate/2-oxoacid ferredoxin oxidoreductase subunit alpha: PSMK_18610; 2-oxoglutarate/2-oxoacid ferredoxin oxidoreductase subunit beta: PSMK_18090.
  2-Oxoglutarate <=> Succinyl-CoA. 2-Oxoglutarate + CoA + NAD+ <=> Succinyl-CoA + CO2 + NADH + H+ (R08549, EC 1.2.1.105). Catalysed by 2-oxoglutarate dehydrogenase E1 component: sucA (PSMK_03390); dihydrolipoyl dehydrogenase: lpd; 2-oxoglutarate dehydrogenase E2 component (dihydrolipoamide succinyltransferase): sucB (PSMK_31640).
  L-Glutamate <=> 2-Oxoglutarate. 2 L-Glutamate + NADP+ <=> L-Glutamine + 2-Oxoglutarate + NADPH + H+ (R00114, EC 1.4.1.13). Catalysed by glutamate synthase (NADPH) large chain: gltB (PSMK_26210); glutamate synthase (NADPH) small chain: gltD (PSMK_20440), gltD (PSMK_26200).
  L-Glutamate <=> L-Glutamyl 5-phosphate. ATP + L-Glutamate <=> ADP + L-Glutamyl 5-phosphate (R00239, EC 2.7.2.11). Catalysed by glutamate 5-kinase: proB (PSMK_14950).
  L-Glutamate <=> N-Acetyl-L-glutamate. Acetyl-CoA + L-Glutamate <=> CoA + N-Acetyl-L-glutamate (R00259, EC 2.3.1.1). Catalysed by amino-acid N-acetyltransferase: PSMK_23310; glutamate N-acetyltransferase / amino-acid N-acetyltransferase: argJ (PSMK_29390).
  N-Acetyl-L-glutamate <=> N-Acetyl-L-glutamate 5-phosphate. ATP + N-Acetyl-L-glutamate <=> ADP + N-Acetyl-L-glutamate 5-phosphate (R02649, EC 2.7.2.8). Catalysed by acetylglutamate kinase: argB (PSMK_14720).
  Protoporphyrin <=> Magnesium protoporphyrin. ATP + Protoporphyrin + Magnesium cation + H2O <=> ADP + Orthophosphate + Magnesium protoporphyrin + 2 H+ (R03877, EC 6.6.1.1). Catalysed by magnesium chelatase subunit I: PSMK_29650.
  Heme <=> Heme O. Heme + H2O + trans,trans-Farnesyl diphosphate <=> Heme O + Diphosphate (R07411, EC 2.5.1.141). Catalysed by heme o synthase: ctaB (PSMK_16450).
  Heme O <=> Heme A. Heme O + H2O + 2 Acceptor <=> Heme A + 2 Reduced acceptor (R07412, EC 1.17.99.9). Catalysed by heme a synthase: PSMK_16440.
  3-Phospho-D-glycerate <=> 3-Phospho-D-glyceroyl phosphate. ATP + 3-Phospho-D-glycerate <=> ADP + 3-Phospho-D-glyceroyl phosphate (R01512, EC 2.7.2.3). Catalysed by phosphoglycerate kinase: pgk (PSMK_12530).
  3-Phospho-D-glycerate <=> 3-Phosphonooxypyruvate. 3-Phospho-D-glycerate + NAD+ <=> 3-Phosphonooxypyruvate + NADH + H+ (R01513, EC 1.1.1.95). Catalysed by D-3-phosphoglycerate dehydrogenase / 2-oxoglutarate reductase: serA (PSMK_05920).
  O-Phospho-L-serine <=> 3-Phosphonooxypyruvate. O-Phospho-L-serine + 2-Oxoglutarate <=> 3-Phosphonooxypyruvate + L-Glutamate (R04173, EC 2.6.1.52). Catalysed by phosphoserine aminotransferase: serC (PSMK_19300).
  L-Homocysteine <=> L-Methionine. 5-Methyltetrahydrofolate + L-Homocysteine <=> Tetrahydrofolate + L-Methionine (R00946, EC 2.1.1.13). Catalysed by 5-methyltetrahydrofolate--homocysteine methyltransferase: PSMK_14570, PSMK_14580.
  2-(2'-Methylthio)ethylmalic acid <=> 3-(2'-Methylthio)ethylmalic acid (R08620, EC 4.2.1.170). Catalysed by 3-isopropylmalate/(R)-2-methylmalate dehydratase large subunit: leuC.
  2-Oxo-5-methylthiopentanoic acid <=> Homomethionine. 2-Oxo-5-methylthiopentanoic acid + L-Amino acid <=> Homomethionine + 2-Oxo acid (R08622, EC 2.6.1.-). Catalysed by branched-chain amino acid aminotransferase: PSMK_19370, ilvE.
  D-Glycerate <=> 2-Phospho-D-glycerate. D-Glycerate + ATP <=> 2-Phospho-D-glycerate + ADP (R08572, EC 2.7.1.165). Catalysed by glycerate 2-kinase: PSMK_20190.
  2-Phospho-D-glycerate <=> Phosphoenolpyruvate. 2-Phospho-D-glycerate <=> Phosphoenolpyruvate + H2O (R00658, EC 4.2.1.11). Catalysed by enolase 1/2/3: eno (PSMK_22990).
  2-Phospho-D-glycerate <=> 3-Phospho-D-glycerate (R01518, EC 5.4.2.12). Catalysed by 2,3-bisphosphoglycerate-independent phosphoglycerate mutase: gpmI (PSMK_15050); 2,3-bisphosphoglycerate-independent phosphoglycerate mutase: PSMK_13610.
  Ammonia <=> L-Glutamine. L-Glutamine + H2O <=> L-Glutamate + Ammonia (R00256, EC 3.5.1.2, 6.3.5.5). Catalysed by glutaminase: glsA (PSMK_03800); carbamoyl-phosphate synthase large subunit: carB; carbamoyl-phosphate synthase small subunit: carA; phosphoribosylformylglycinamidine synthase subunit PurQ / glutaminase: purQ (PSMK_20130).
  L-Proline <=> (S)-1-Pyrroline-5-carboxylate. L-Proline + NAD+ <=> (S)-1-Pyrroline-5-carboxylate + NADH + H+ (R01248, EC 1.5.1.2). Catalysed by pyrroline-5-carboxylate reductase: proC (PSMK_15120).
  L-Proline <=> (S)-1-Pyrroline-5-carboxylate. L-Proline + NADP+ <=> (S)-1-Pyrroline-5-carboxylate + NADPH + H+ (R01251, EC 1.5.1.2). Catalysed by pyrroline-5-carboxylate reductase: proC.
  ATP + Glycerol <=> ADP + sn-Glycerol 3-phosphate (R00847, EC 2.7.1.30). Catalysed by glycerol kinase: glpK (PSMK_23360).
  CDP-diacylglycerol <=> Phosphatidylserine. CDP-diacylglycerol + L-Serine <=> CMP + Phosphatidylserine (R01800, EC 2.7.8.8). Catalysed by CDP-diacylglycerol---serine O-phosphatidyltransferase: pssA (PSMK_02530).
  Phosphatidylserine <=> Phosphatidylethanolamine. Phosphatidylserine <=> Phosphatidylethanolamine + CO2 (R02055, EC 4.1.1.65). Catalysed by phosphatidylserine decarboxylase: psd (PSMK_23280).
  Phosphatidate <=> CDP-diacylglycerol. CTP + Phosphatidate <=> Diphosphate + CDP-diacylglycerol (R01799, EC 2.7.7.41). Catalysed by phosphatidate cytidylyltransferase: cdsA (PSMK_16380).
  Phosphatidate <=> 1-Acyl-sn-glycerol 3-phosphate. Phosphatidate + CoA <=> 1-Acyl-sn-glycerol 3-phosphate + Acyl-CoA (R02241, EC 2.3.1.51). Catalysed by 1-acyl-sn-glycerol-3-phosphate acyltransferase: PSMK_04180, PSMK_07740, PSMK_29950.
  Phosphatidylethanolamine <=> Phosphatidyl-N-methylethanolamine. S-Adenosyl-L-methionine + Phosphatidylethanolamine <=> S-Adenosyl-L-homocysteine + Phosphatidyl-N-methylethanolamine (R02056, EC 2.1.1.17). Catalysed by phosphatidylethanolamine/phosphatidyl-N-methylethanolamine N-methyltransferase: pmtA (PSMK_14180).
  Phosphatidyl-N-methylethanolamine <=> Phosphatidyl-N-dimethylethanolamine. S-Adenosyl-L-methionine + Phosphatidyl-N-methylethanolamine <=> S-Adenosyl-L-homocysteine + Phosphatidyl-N-dimethylethanolamine (R03424, EC 2.1.1.71). Catalysed by phosphatidylethanolamine/phosphatidyl-N-methylethanolamine N-methyltransferase: pmtA.
  Phosphatidyl-N-dimethylethanolamine <=> Phosphatidylcholine. S-Adenosyl-L-methionine + Phosphatidyl-N-dimethylethanolamine <=> S-Adenosyl-L-homocysteine + Phosphatidylcholine (R01320, EC 2.1.1.71). Catalysed by phosphatidylethanolamine/phosphatidyl-N-methylethanolamine N-methyltransferase: pmtA.
  ADP <=> ATP. ATP + NDP <=> ADP + Nucleoside triphosphate (R00331, EC 2.7.4.6). Catalysed by nucleoside-diphosphate kinase: ndk (PSMK_10720).
  L-Glutamate 5-semialdehyde <=> L-Glutamyl 5-phosphate. L-Glutamate 5-semialdehyde + Orthophosphate + NADP+ <=> L-Glutamyl 5-phosphate + NADPH + H+ (R03313, EC 1.2.1.41). Catalysed by glutamate-5-semialdehyde dehydrogenase: proA (PSMK_18520).
  N-Acetyl-L-glutamate 5-semialdehyde <=> N-Acetyl-L-glutamate 5-phosphate. N-Acetyl-L-glutamate 5-semialdehyde + Orthophosphate + NADP+ <=> N-Acetyl-L-glutamate 5-phosphate + NADPH + H+ (R03443, EC 1.2.1.38). Catalysed by N-acetyl-gamma-glutamyl-phosphate reductase: argC (PSMK_28590).
  sn-Glycerol 3-phosphate <=> Glycerone phosphate. sn-Glycerol 3-phosphate + NAD+ <=> Glycerone phosphate + NADH + H+ (R00842, EC 1.1.1.94). Catalysed by glycerol-3-phosphate dehydrogenase (NAD(P)+): gpsA (PSMK_22320).
  sn-Glycerol 3-phosphate <=> Glycerone phosphate. sn-Glycerol 3-phosphate + NADP+ <=> Glycerone phosphate + NADPH + H+ (R00844, EC 1.1.1.94). Catalysed by glycerol-3-phosphate dehydrogenase (NAD(P)+): gpsA.
  sn-Glycerol 3-phosphate <=> Glycerone phosphate. sn-Glycerol 3-phosphate + FAD <=> Glycerone phosphate + FADH2 (R00848, EC 1.1.5.3). Catalysed by glycerol-3-phosphate dehydrogenase: glpD (PSMK_04110), glpD (PSMK_23350).
  sn-Glycerol 3-phosphate <=> 1-Acyl-sn-glycerol 3-phosphate. Acyl phosphate + sn-Glycerol 3-phosphate <=> 1-Acyl-sn-glycerol 3-phosphate + Orthophosphate (R12241, EC 2.3.1.275). Catalysed by acyl phosphate:glycerol-3-phosphate acyltransferase: plsY (PSMK_15030).
  D-Ribulose 5-phosphate <=> D-Xylulose 5-phosphate (R01529, EC 5.1.3.1). Catalysed by ribulose-phosphate 3-epimerase: rpe (PSMK_28270).
  2-Polyprenyl-6-methoxy-1,4-benzoquinone <=> 2-Polyprenyl-3-methyl-6-methoxy-1,4-benzoquinone. 2-Polyprenyl-6-methoxy-1,4-benzoquinone + S-Adenosyl-L-methionine <=> 2-Polyprenyl-3-methyl-6-methoxy-1,4-benzoquinone + S-Adenosyl-L-homocysteine (R08774). Catalysed by demethylmenaquinone methyltransferase / 2-methoxy-6-polyprenyl-1,4-benzoquinol methylase: ubiE.
  D-Fructose 6-phosphate <=> D-Fructose 1,6-bisphosphate. ATP + D-Fructose 6-phosphate <=> ADP + D-Fructose 1,6-bisphosphate (R00756, EC 2.7.1.11). Catalysed by ATP-dependent phosphofructokinase / diphosphate-dependent phosphofructokinase: PSMK_31710.
  D-Fructose 1,6-bisphosphate <=> Glycerone phosphate + D-Glyceraldehyde 3-phosphate (R01068, EC 4.1.2.13). Catalysed by fructose-bisphosphate aldolase, class II: fbaA (PSMK_29360).
  D-Glyceraldehyde 3-phosphate <=> Glycerone phosphate (R01015, EC 5.3.1.1). Catalysed by triosephosphate isomerase (TIM): tpiA (PSMK_05150).
  D-Glyceraldehyde 3-phosphate <=> 3-Phospho-D-glyceroyl phosphate. D-Glyceraldehyde 3-phosphate + Orthophosphate + NAD+ <=> 3-Phospho-D-glyceroyl phosphate + NADH + H+ (R01061, EC 1.2.1.12). Catalysed by glyceraldehyde 3-phosphate dehydrogenase (phosphorylating): gap (PSMK_19230).
  D-Glyceraldehyde 3-phosphate + D-Fructose 6-phosphate <=> D-Erythrose 4-phosphate + D-Xylulose 5-phosphate. D-Fructose 6-phosphate + D-Glyceraldehyde 3-phosphate <=> D-Erythrose 4-phosphate + D-Xylulose 5-phosphate (R01067, EC 2.2.1.1). Catalysed by transketolase: tkt (PSMK_18920).
  D-Glyceraldehyde 3-phosphate + Sedoheptulose 7-phosphate <=> D-Xylulose 5-phosphate + D-Ribose 5-phosphate. Sedoheptulose 7-phosphate + D-Glyceraldehyde 3-phosphate <=> D-Ribose 5-phosphate + D-Xylulose 5-phosphate (R01641, EC 2.2.1.1). Catalysed by transketolase: tkt.
  D-Ribose 5-phosphate <=> 5-Phospho-alpha-D-ribose 1-diphosphate. ATP + D-Ribose 5-phosphate <=> AMP + 5-Phospho-alpha-D-ribose 1-diphosphate (R01049, EC 2.7.6.1). Catalysed by ribose-phosphate pyrophosphokinase: prs (PSMK_26340).
  D-Ribose 5-phosphate <=> D-Ribulose 5-phosphate (R01056, EC 5.3.1.6). Catalysed by ribose 5-phosphate isomerase B: rpiB (PSMK_22910), rpiB (PSMK_26510).
  D-Glyceraldehyde 3-phosphate + Sedoheptulose 7-phosphate <=> D-Erythrose 4-phosphate + D-Fructose 6-phosphate. Sedoheptulose 7-phosphate + D-Glyceraldehyde 3-phosphate <=> D-Erythrose 4-phosphate + D-Fructose 6-phosphate (R08575, EC 2.2.1.2). Catalysed by transaldolase: tal (PSMK_20460).
  D-Fructose 6-phosphate <=> D-Fructose 1,6-bisphosphate. D-Fructose 1,6-bisphosphate + H2O <=> D-Fructose 6-phosphate + Orthophosphate (R00762, EC 3.1.3.11). Catalysed by fructose-1,6-bisphosphatase I: fbp (PSMK_06290).
  D-Fructose 6-phosphate <=> D-Fructose 1,6-bisphosphate. Diphosphate + D-Fructose 6-phosphate <=> Orthophosphate + D-Fructose 1,6-bisphosphate (R00764, EC 2.7.1.90). Catalysed by ATP-dependent phosphofructokinase / diphosphate-dependent phosphofructokinase: PSMK_31710.
  2-Oxoadipate <=> Glutaryl-CoA. 2-Oxoadipate + CoA + NAD+ <=> Glutaryl-CoA + CO2 + NADH + H+ (R01933, EC 1.2.1.-). Catalysed by dihydrolipoyl dehydrogenase: lpd; 2-oxoglutarate dehydrogenase E2 component (dihydrolipoamide succinyltransferase): sucB.
  Cephalosporin C <=> (7R)-7-(5-Carboxy-5-oxopentanoyl)aminocephalosporinate. Cephalosporin C + H2O + Oxygen <=> (7R)-7-(5-Carboxy-5-oxopentanoyl)aminocephalosporinate + Ammonia + Hydrogen peroxide (R07400, EC 1.4.3.3). Catalysed by D-amino-acid oxidase: PSMK_13080.
  Indole <=> L-Tryptophan. L-Serine + Indole <=> L-Tryptophan + H2O (R00674, EC 4.2.1.20). Catalysed by tryptophan synthase alpha chain: trpA; tryptophan synthase beta chain: trpB.
  L-Arginine <=> Agmatine. L-Arginine <=> Agmatine + CO2 (R00566, EC 4.1.1.19). Catalysed by arginine decarboxylase: speA (PSMK_26690).
  Agmatine <=> Putrescine. Agmatine + H2O <=> Putrescine + Urea (R01157, EC 3.5.3.11). Catalysed by agmatinase: PSMK_13330.
  Agmatine <=> N-Carbamoylputrescine. Agmatine + H2O <=> N-Carbamoylputrescine + Ammonia (R01416, EC 3.5.3.12). Catalysed by agmatine deiminase: aguA (PSMK_01600).
  Prephenate <=> 3-(4-Hydroxyphenyl)pyruvate. Prephenate + NAD+ <=> 3-(4-Hydroxyphenyl)pyruvate + CO2 + NADH + H+ (R01728, EC 1.3.1.12). Catalysed by cyclohexadieny/prephenate dehydrogenase: PSMK_05810.
  Isocitrate <=> Oxalosuccinate. Isocitrate + NADP+ <=> Oxalosuccinate + NADPH + H+ (R01899, EC 1.1.1.42). Catalysed by isocitrate dehydrogenase: icd (PSMK_13790), icd (PSMK_31520).
  Oxalosuccinate <=> 2-Oxoglutarate. Oxalosuccinate <=> 2-Oxoglutarate + CO2 (R00268, EC 1.1.1.42). Catalysed by isocitrate dehydrogenase: icd.
  (S)-Malate <=> Fumarate. (S)-Malate <=> Fumarate + H2O (R01082, EC 4.2.1.2). Catalysed by fumarate hydratase, class II: fumC (PSMK_15330).
  alpha-D-Glucose 6-phosphate <=> beta-D-Glucose 6-phosphate (R02739, EC 5.1.3.15, 5.3.1.9). Catalysed by glucose-6-phosphate 1-epimerase: PSMK_31740; glucose-6-phosphate isomerase: pgi (PSMK_27490).
  beta-D-Glucose 6-phosphate <=> D-Glucono-1,5-lactone 6-phosphate. beta-D-Glucose 6-phosphate + NADP+ <=> D-Glucono-1,5-lactone 6-phosphate + NADPH + H+ (R02736, EC 1.1.1.363, 1.1.1.49). Catalysed by glucose-6-phosphate 1-dehydrogenase: zwf (PSMK_24920).
  D-Glucono-1,5-lactone 6-phosphate <=> 6-Phospho-D-gluconate. D-Glucono-1,5-lactone 6-phosphate + H2O <=> 6-Phospho-D-gluconate (R02035, EC 3.1.1.31). Catalysed by 6-phosphogluconolactonase: pgl (PSMK_24880); 6-phosphogluconolactonase: PSMK_27830.
  6-Phospho-D-gluconate <=> D-Ribulose 5-phosphate. 6-Phospho-D-gluconate + NADP+ <=> D-Ribulose 5-phosphate + CO2 + NADPH + H+ (R01528, EC 1.1.1.44). Catalysed by 6-phosphogluconate dehydrogenase: gnd (PSMK_14080).
  6-Phospho-D-gluconate <=> D-Ribulose 5-phosphate. 6-Phospho-D-gluconate + NAD+ <=> D-Ribulose 5-phosphate + CO2 + NADH + H+ (R10221, EC 1.1.1.343). Catalysed by 6-phosphogluconate dehydrogenase: gnd.
  beta-D-Glucose 6-phosphate <=> D-Glucono-1,5-lactone 6-phosphate. beta-D-Glucose 6-phosphate + NAD+ <=> D-Glucono-1,5-lactone 6-phosphate + NADH + H+ (R10907, EC 1.1.1.363). Catalysed by glucose-6-phosphate 1-dehydrogenase: zwf.
  alpha-D-Glucose 6-phosphate <=> beta-D-Fructose 6-phosphate (R02740, EC 5.3.1.9). Catalysed by glucose-6-phosphate isomerase: pgi.
  alpha-D-Glucose 6-phosphate <=> D-Fructose 6-phosphate (R13199, EC 5.3.1.9). Catalysed by glucose-6-phosphate isomerase: pgi.
  D-Glucose 6-phosphate <=> D-Glucose. ATP + D-Glucose <=> ADP + D-Glucose 6-phosphate (R00299, EC 2.7.1.2). Catalysed by glucokinase: glk (PSMK_28480).
  D-Glucono-1,5-lactone <=> D-Gluconic acid. D-Glucono-1,5-lactone + H2O <=> D-Gluconic acid (R01519, EC 3.1.1.17). Catalysed by gluconolactonase: PSMK_30810.
  D-Gluconic acid <=> 6-Phospho-D-gluconate. ATP + D-Gluconic acid <=> ADP + 6-Phospho-D-gluconate (R01737, EC 2.7.1.12). Catalysed by gluconokinase: gntK (PSMK_23220).
  D-Glucose 6-phosphate <=> D-Fructose 6-phosphate (R00771, EC 5.3.1.9). Catalysed by glucose-6-phosphate isomerase: pgi.
  1D-myo-Inositol 3-phosphate <=> myo-Inositol. 1D-myo-Inositol 3-phosphate + H2O <=> myo-Inositol + Orthophosphate (R01187, EC 3.1.3.25). Catalysed by myo-inositol-1(or 4)-monophosphatase: PSMK_03530.
  myo-Inositol <=> 2,4,6/3,5-Pentahydroxycyclohexanone. myo-Inositol + NAD+ <=> 2,4,6/3,5-Pentahydroxycyclohexanone + NADH + H+ (R01183, EC 1.1.1.18). Catalysed by myo-inositol 2-dehydrogenase / D-chiro-inositol 1-dehydrogenase: PSMK_19690.
  Starch <=> Maltose + Dextrin. Starch <=> Dextrin + Maltose (R02112, EC 3.2.1.1, 3.2.1.133). Catalysed by alpha-amylase: PSMK_01280; cyclomaltodextrinase / maltogenic alpha-amylase / neopullulanase: PSMK_19040; alpha-amylase: PSMK_24260.
  Maltodextrin <=> Maltose. Maltodextrin + H2O <=> Maltose (R11262, EC 3.2.1.1, 3.2.1.133). Catalysed by alpha-amylase: PSMK_01280; cyclomaltodextrinase / maltogenic alpha-amylase / neopullulanase: PSMK_19040; alpha-amylase: PSMK_24260.
  L-Homoserine <=> O-Succinyl-L-homoserine. Succinyl-CoA + L-Homoserine <=> CoA + O-Succinyl-L-homoserine (R01777, EC 2.3.1.46). Catalysed by homoserine O-acetyltransferase/O-succinyltransferase: metX (PSMK_24690).
  Succinate <=> Succinyl-CoA. ATP + Succinate + CoA <=> ADP + Orthophosphate + Succinyl-CoA (R00405, EC 6.2.1.5). Catalysed by succinyl-CoA synthetase alpha subunit: sucD (PSMK_22870); succinyl-CoA synthetase beta subunit: sucC (PSMK_22310).
  Succinate <=> Fumarate. Quinone + Succinate <=> Hydroquinone + Fumarate (R02164, EC 1.3.5.1). Catalysed by succinate dehydrogenase flavoprotein subunit: sdhA (PSMK_21110); succinate dehydrogenase iron-sulfur subunit: sdhB (PSMK_15250); succinate dehydrogenase cytochrome b subunit: sdhC (PSMK_21100).
  Aminofructose 6-phosphate <=> Iminoerythrose 4-phosphate. Aminofructose 6-phosphate + D-Ribose 5-phosphate <=> Iminoerythrose 4-phosphate + Sedoheptulose 7-phosphate (R06590, EC 2.2.1.1). Catalysed by transketolase: tkt.
  4,4'-Diaponeurosporene <=> 4,4'-Diaponeurosporenic acid. 4,4'-Diaponeurosporene + 3 Reduced acceptor + 3 Oxygen <=> 4,4'-Diaponeurosporenic acid + 3 Acceptor + 4 H2O (R07654). Catalysed by diapolycopene oxygenase: crtI (PSMK_03760).
  4,4'-Diapolycopene <=> 4,4'-Diapolycopenedial. 4,4'-Diapolycopene + 4 Reduced acceptor + 4 Oxygen <=> 4,4'-Diapolycopenedial + 4 Acceptor + 6 H2O (R09671, EC 1.14.99.44). Catalysed by diapolycopene oxygenase: crtI.
  AMP <=> ADP. ATP + AMP <=> 2 ADP (R00127, EC 2.7.4.3). Catalysed by adenylate kinase: adk (PSMK_11260), PSMK_11820.
  IMP <=> 1-(5'-Phosphoribosyl)-5-formamido-4-imidazolecarboxamide. IMP + H2O <=> 1-(5'-Phosphoribosyl)-5-formamido-4-imidazolecarboxamide (R01127, EC 3.5.4.10). Catalysed by phosphoribosylaminoimidazolecarboxamide formyltransferase / IMP cyclohydrolase: PSMK_07380.
  IMP <=> Xanthosine 5'-phosphate. IMP + NAD+ + H2O <=> Xanthosine 5'-phosphate + NADH + H+ (R01130, EC 1.1.1.205). Catalysed by IMP dehydrogenase: guaB (PSMK_12620).
  Xanthosine 5'-phosphate <=> Xanthine. Xanthosine 5'-phosphate + Diphosphate <=> Xanthine + 5-Phospho-alpha-D-ribose 1-diphosphate (R02142, EC 2.4.2.8). Catalysed by hypoxanthine phosphoribosyltransferase: hpt (PSMK_18810).
  Xanthosine 5'-phosphate <=> Xanthosine. Xanthosine 5'-phosphate + H2O <=> Xanthosine + Orthophosphate (R02719, EC 3.1.3.5). Catalysed by 5'/3'-nucleotidase: surE (PSMK_23090).
  Sulfate <=> Adenylyl sulfate. ATP + Sulfate <=> Diphosphate + Adenylyl sulfate (R00529, EC 2.7.7.4). Catalysed by bifunctional enzyme CysN/CysC: cysNC (PSMK_24350); sulfate adenylyltransferase subunit 2: cysD (PSMK_24360).
  L-Asparagine <=> L-Aspartate. ATP + L-Aspartate + L-Glutamine + H2O <=> AMP + Diphosphate + L-Asparagine + L-Glutamate (R00578, EC 6.3.5.4). Catalysed by asparagine synthase (glutamine-hydrolysing): PSMK_22260.
  5-Phosphoribosylamine <=> 5-Phospho-alpha-D-ribose 1-diphosphate. 5-Phosphoribosylamine + Diphosphate + L-Glutamate <=> L-Glutamine + 5-Phospho-alpha-D-ribose 1-diphosphate + H2O (R01072, EC 2.4.2.14). Catalysed by amidophosphoribosyltransferase: purF (PSMK_17440).
  L-Leucine <=> 4-Methyl-2-oxopentanoate. L-Leucine + 2-Oxoglutarate <=> 4-Methyl-2-oxopentanoate + L-Glutamate (R01090, EC 2.6.1.42). Catalysed by branched-chain amino acid aminotransferase: PSMK_19370, ilvE.
  beta-D-Glucose <=> beta-D-Glucose 6-phosphate. ATP + beta-D-Glucose <=> ADP + beta-D-Glucose 6-phosphate (R01600, EC 2.7.1.2). Catalysed by glucokinase: glk.
  Apo-[acyl-carrier protein] <=> Acyl-carrier protein. CoA + Apo-[acyl-carrier protein] <=> Adenosine 3',5'-bisphosphate + Acyl-carrier protein (R01625, EC 2.7.8.7). Catalysed by holo-[acyl-carrier protein] synthase: acpS (PSMK_16190).
  alpha-D-Glucose <=> alpha-D-Glucose 6-phosphate. ATP + alpha-D-Glucose <=> ADP + alpha-D-Glucose 6-phosphate (R01786, EC 2.7.1.2). Catalysed by glucokinase: glk.
  Prunasin <=> Mandelonitrile. Prunasin + H2O <=> Mandelonitrile + D-Glucose (R02558, EC 3.2.1.21). Catalysed by beta-glucosidase: PSMK_23440.
  (R,R)-Butane-2,3-diol <=> (R)-Acetoin. (R,R)-Butane-2,3-diol + NAD+ <=> (R)-Acetoin + NADH + H+ (R02946, EC 1.1.1.4). Catalysed by (R,R)-butanediol dehydrogenase / meso-butanediol dehydrogenase / diacetyl reductase: PSMK_25500.
  Prunasin <=> Amygdalin. Prunasin + D-Glucose <=> Amygdalin + H2O (R02985, EC 3.2.1.21). Catalysed by beta-glucosidase: PSMK_23440.
  5-Phosphoribosylamine <=> 5'-Phosphoribosylglycinamide. ATP + 5-Phosphoribosylamine + Glycine <=> ADP + Orthophosphate + 5'-Phosphoribosylglycinamide (R04144, EC 6.3.4.13). Catalysed by phosphoribosylamine---glycine ligase: purD (PSMK_02980).
  5'-Phosphoribosylglycinamide <=> 5'-Phosphoribosyl-N-formylglycinamide. 10-Formyltetrahydrofolate + 5'-Phosphoribosylglycinamide <=> Tetrahydrofolate + 5'-Phosphoribosyl-N-formylglycinamide (R04325, EC 2.1.2.2). Catalysed by phosphoribosylglycinamide formyltransferase 1: purN (PSMK_18330).
  5'-Phosphoribosyl-N-formylglycinamide <=> 2-(Formamido)-N1-(5'-phosphoribosyl)acetamidine. ATP + 5'-Phosphoribosyl-N-formylglycinamide + L-Glutamine + H2O <=> ADP + Orthophosphate + 2-(Formamido)-N1-(5'-phosphoribosyl)acetamidine + L-Glutamate (R04463, EC 6.3.5.3). Catalysed by phosphoribosylformylglycinamidine synthase subunit PurQ / glutaminase: purQ; phosphoribosylformylglycinamidine synthase subunit PurSL: purL (PSMK_07590).
  2-(Formamido)-N1-(5'-phosphoribosyl)acetamidine <=> Aminoimidazole ribotide. ATP + 2-(Formamido)-N1-(5'-phosphoribosyl)acetamidine <=> ADP + Orthophosphate + Aminoimidazole ribotide (R04208, EC 6.3.3.1). Catalysed by phosphoribosylformylglycinamidine cyclo-ligase: purM (PSMK_01400).
  Aminoimidazole ribotide <=> 5-Carboxyamino-1-(5-phospho-D-ribosyl)imidazole. ATP + Aminoimidazole ribotide + HCO3- <=> ADP + Orthophosphate + 5-Carboxyamino-1-(5-phospho-D-ribosyl)imidazole (R07404, EC 6.3.4.18). Catalysed by 5-(carboxyamino)imidazole ribonucleotide synthase: purK (PSMK_11130).
  5-Carboxyamino-1-(5-phospho-D-ribosyl)imidazole <=> 1-(5-Phospho-D-ribosyl)-5-amino-4-imidazolecarboxylate (R07405, EC 5.4.99.18). Catalysed by 5-(carboxyamino)imidazole ribonucleotide mutase: purE (PSMK_12660).
  1-(5-Phospho-D-ribosyl)-5-amino-4-imidazolecarboxylate <=> 1-(5'-Phosphoribosyl)-5-amino-4-(N-succinocarboxamide)-imidazole. ATP + 1-(5-Phospho-D-ribosyl)-5-amino-4-imidazolecarboxylate + L-Aspartate <=> ADP + Orthophosphate + 1-(5'-Phosphoribosyl)-5-amino-4-(N-succinocarboxamide)-imidazole (R04591, EC 6.3.2.6). Catalysed by phosphoribosylaminoimidazole-succinocarboxamide synthase: purC (PSMK_21850).
  1-(5'-Phosphoribosyl)-5-amino-4-(N-succinocarboxamide)-imidazole <=> 1-(5'-Phosphoribosyl)-5-amino-4-imidazolecarboxamide. 1-(5'-Phosphoribosyl)-5-amino-4-(N-succinocarboxamide)-imidazole <=> Fumarate + 1-(5'-Phosphoribosyl)-5-amino-4-imidazolecarboxamide (R04559, EC 4.3.2.2). Catalysed by adenylosuccinate lyase: purB (PSMK_15990).
  1-(5'-Phosphoribosyl)-5-amino-4-imidazolecarboxamide <=> 1-(5'-Phosphoribosyl)-5-formamido-4-imidazolecarboxamide. 10-Formyltetrahydrofolate + 1-(5'-Phosphoribosyl)-5-amino-4-imidazolecarboxamide <=> Tetrahydrofolate + 1-(5'-Phosphoribosyl)-5-formamido-4-imidazolecarboxamide (R04560, EC 2.1.2.3). Catalysed by phosphoribosylaminoimidazolecarboxamide formyltransferase / IMP cyclohydrolase: PSMK_07380.
  2-Octaprenyl-6-methoxy-1,4-benzoquinone <=> 2-Octaprenyl-3-methyl-6-methoxy-1,4-benzoquinone. 2-Octaprenyl-6-methoxy-1,4-benzoquinone + S-Adenosyl-L-methionine <=> 2-Octaprenyl-3-methyl-6-methoxy-1,4-benzoquinone + S-Adenosyl-L-homocysteine (R04990). Catalysed by demethylmenaquinone methyltransferase / 2-methoxy-6-polyprenyl-1,4-benzoquinol methylase: ubiE.
  Diplopterol <=> Squalene. Squalene + H2O <=> Diplopterol (R07323, EC 4.2.1.129). Catalysed by squalene-hopene/tetraprenyl-beta-curcumene cyclase: PSMK_10120.
  dTDP-6-deoxy-beta-L-talose <=> dTDP-L-rhamnose (R10279, EC 5.1.3.25). Catalysed by dTDP-L-rhamnose 4-epimerase: PSMK_00120.
  meso-2,3-Butanediol <=> (S)-Acetoin. meso-2,3-Butanediol + NAD+ <=> (S)-Acetoin + NADH + H+ (R10504, EC 1.1.1.-). Catalysed by (R,R)-butanediol dehydrogenase / meso-butanediol dehydrogenase / diacetyl reductase: PSMK_25500.
  UDP-glucose <=> Amylose. UDP-glucose + Amylose <=> UDP + Amylose (R00292, EC 2.4.1.11). Catalysed by glycogen synthase: PSMK_02050; glycogen synthase: PSMK_19070, PSMK_25280.
  D-Fructose <=> D-Fructose 6-phosphate. ATP + D-Fructose <=> ADP + D-Fructose 6-phosphate (R00760, EC 2.7.1.4). Catalysed by fructokinase: PSMK_03910.
  Sucrose <=> D-Fructose. Sucrose + H2O <=> D-Fructose + D-Glucose (R00801, EC 3.2.1.26). Catalysed by beta-fructofuranosidase: PSMK_09430, PSMK_24240.
  UDP-glucose <=> alpha,alpha'-Trehalose 6-phosphate. UDP-glucose + alpha-D-Glucose 6-phosphate <=> UDP + alpha,alpha'-Trehalose 6-phosphate (R02737, EC 2.4.1.15). Catalysed by trehalose 6-phosphate synthase/phosphatase: PSMK_18560.
  alpha,alpha'-Trehalose 6-phosphate <=> alpha,alpha-Trehalose. alpha,alpha'-Trehalose 6-phosphate + H2O <=> alpha,alpha-Trehalose + Orthophosphate (R02778, EC 3.1.3.12). Catalysed by trehalose 6-phosphate synthase/phosphatase: PSMK_18560.
  (S)-3-Methyl-2-oxopentanoic acid + Enzyme N6-(lipoyl)lysine <=> [Dihydrolipoyllysine-residue (2-methylpropanoyl)transferase] S-(2-methylbutanoyl)dihydrolipoyllysine + CO2 (R04225, EC 1.2.4.4). Catalysed by 2-oxoisovalerate dehydrogenase E1 component: PSMK_10410.
  Prephytoene diphosphate <=> all-trans-Phytoene + Diphosphate (R07270, EC 2.5.1.32). Catalysed by 15-cis-phytoene synthase: crtB.
  Enzyme N6-(dihydrolipoyl)lysine + NAD+ <=> Enzyme N6-(lipoyl)lysine + NADH + H+ (R07618, EC 1.8.1.4). Catalysed by dihydrolipoyl dehydrogenase: lpd.

## Other genes on the map
  ppdK (PSMK_09590): pyruvate phosphate dikinase [K01006; EC 2.7.9.1]
  plsX (PSMK_17290): phosphate acyltransferase [K03621; EC 2.3.1.274]
  PSMK_01610: putative hydrolase [K12251; EC 3.5.1.53]

## Modules complete in this genome
  Lysine biosynthesis, DAP aminotransferase pathway, aspartate => lysine (M00527)
  Valine/isoleucine biosynthesis, pyruvate => valine / 2-oxobutanoate => isoleucine (M00019)
  Cysteine biosynthesis, serine => cysteine (M00021)
  Shikimate pathway, phosphoenolpyruvate + erythrose-4P => chorismate (M00022)
  Riboflavin biosynthesis, plants and bacteria, GTP => riboflavin/FMN/FAD (M00125)
  Lycopene biosynthesis, geranylgeranyl-PP => lycopene (M00097)
  Leucine biosynthesis, 2-oxoisovalerate => 2-oxoisocaproate (M00432)
  Siroheme biosynthesis, glutamyl-tRNA => siroheme (M00846)
  dTDP-L-Rha biosynthesis, Glc-1P => dTDP-L-Rha (M00793)

## Related pathways
  Glycolysis / Gluconeogenesis; Citrate cycle (TCA cycle); Pentose phosphate pathway; Ascorbate and aldarate metabolism; Ubiquinone and other terpenoid-quinone biosynthesis; Arginine biosynthesis; Purine metabolism; Alanine, aspartate and glutamate metabolism; Glycine, serine and threonine metabolism; Monobactam biosynthesis; Cysteine and methionine metabolism; Valine, leucine and isoleucine degradation; Valine, leucine and isoleucine biosynthesis; Lysine biosynthesis; Carbapenem biosynthesis; Histidine metabolism; Tryptophan metabolism; Phenylalanine, tyrosine and tryptophan biosynthesis; Novobiocin biosynthesis; Cyanoamino acid metabolism; Starch and sucrose metabolism; Streptomycin biosynthesis; Polyketide sugar unit biosynthesis; Acarbose and validamycin biosynthesis; Glycerophospholipid metabolism; Glyoxylate and dicarboxylate metabolism; Butanoate metabolism; Riboflavin metabolism; Pantothenate and CoA biosynthesis; Porphyrin metabolism; Terpenoid backbone biosynthesis; Carotenoid biosynthesis; Sesquiterpenoid and triterpenoid biosynthesis; Biosynthesis of various plant secondary metabolites
